One subsystem of ecoli_k12 (kshitijtandon/fisabio-gapseq-workshop), a genome-scale metabolic model of an organism or community that the file does not name: 4 reactions and 1 gene.

reaction | equation | compartment | EC | gene rule | PMID
L-methionine methanethiol-lyase (deaminating;2-oxobutanoate-forming) | H2O + L-Methionine => NH3 + MTTL + 2-Oxobutyrate | cytosol | 4.4.1.11 | NP_418374.1 | -
Selenomethionine methanethiol-lyase (deaminating) | H2O + Selenomethionine <=> NH3 + 2-Oxobutyrate + Methaneselenol | cytosol | 4.4.1.1, 4.2.1.15 | NP_418374.1 | -
L-methionine methanethiol-lyase | L-Methionine <=> MTTL + 2-Aminobut-2-enoate | cytosol | 4.4.1.11 | NP_418374.1 | -
2-Aminobut-2-enoate aminohydrolase (spontaneous) | H2O + 2-Aminobut-2-enoate => NH3 + 2-Oxobutyrate | cytosol | 4.4.1.1, 4.2.1.15 | NP_418374.1 | -

Subsystem: L-methionine degradation II